CLasF17_M15 (abzuniga22/gem3): Lysine metabolism
Organism: an organism or community that the file does not name
3 reactions and 5 genes.
The model file names no subsystems; reactions are grouped by the subsystem or pathway that their identifiers have in BiGG, VMH, KEGG or MetaCyc, so a group may be only a fragment of its pathway.

1. 5-aminopentanoate:2-oxoglutarate aminotransferase (APTNAT), EC 2.6.1.48
   2-Oxoglutarate + 5-Aminopentanoate <-> L-Glutamate + 5-Oxopentanoate  (_c)
   Genes: VBICanLib130745_0345 or VBICanLib130745_0406

2. 2 Oxoadipatelipoamde 2 oxidoreductase decarboxylating and acceptor succinylating (OXOADLR), EC 1.2.4.2
   H+ + 2 Oxoadipate + Lipoamide -> CO2 + S-Glutaryldihydrolipoamide  (_c)
   Genes: VBICanLib130745_0570 or VBICanLib130745_1001

3. Glutaryl CoAdihydrolipoamide S succinyltransferase (GLCOASYNT), EC 2.3.1.61
   CoA + S-Glutaryldihydrolipoamide -> Dihydrolipoamide + Glutaryl-CoA mitochondria  (_c)
   Genes: VBICanLib130745_1000

Genes: VBICanLib130745_0345, VBICanLib130745_0406, VBICanLib130745_1000, VBICanLib130745_0570, VBICanLib130745_1001